One subsystem of MegaModel for ASV04297 from 2 GCFs (ModelSEED/ProjectNotebooks), a genome-scale metabolic model of an organism or community that the file does not name: 7 reactions and 7 genes.
The model file names no subsystems; reactions are grouped by the subsystem or pathway that their identifiers have in BiGG, VMH, KEGG or MetaCyc, so a group may be only a fragment of its pathway.

- O-Acetyl-L-homoserine + Hydrogen sulfide => Acetate + H+ + L-homocysteine in the cytosol. O-acetylhomoserine (thiol)-lyase (EC 2.5.1.49), encoded by AYP72_RS03355.
- S-Adenosyl-L-methionine + L-homocysteine => S-Adenosyl-L-homocysteine + H+ + L-methionine in the cytosol. homocysteine S-methyltransferase (EC 2.1.1.10), encoded by AYP72_RS09825.
- ATP + H2O + L-methionine => S-Adenosyl-L-methionine + phosphate + Diphosphate in the cytosol. Methionine Adenosyltransferase (EC 2.5.1.6), encoded by AYP72_RS10770.
- S-Methyl-L-methionine + L-homocysteine => H+ + 2 L-methionine in the cytosol. Homocysteine Methyltransferase (EC 2.1.1.10), encoded by AYP72_RS09825.
- Succinyl-CoA + L-homoserine => O-Succinyl-L-homoserine + CoA in the cytosol. homoserine O-succinyltransferase (EC 2.3.1.46), encoded by AYP72_RS03135 or AYP72_RS03360.
- Hydrogen sulfide + O-Succinyl-L-homoserine => H+ + L-homocysteine + Succinate in the cytosol. O-succinylhomoserine lyase (H2S), irreversible (EC 4.2.99.9), encoded by AYP72_RS03355.
- S-Ribosyl-L-homocysteine => 4,5-dihydroxy-2,3-pentanedione + L-homocysteine in the cytosol. S-ribosylhomocysteine cleavage enzyme (EC 4.4.1.21), encoded by AYP72_RS09785 or AYP72_RS09400.

Subsystem: Methionine Metabolism